Glutathione metabolism - Cellvibrio sp. KY-YJ-3
KEGG pathway cek00480
Organism: Cellvibrio sp. KY-YJ-3 (Prokaryotes > Bacteria > other Gammaproteobacteria > Cellvibrio)
Genes are placed on KEGG's reference pathway by orthology. The organism may not use every step.
Class: Metabolism > Metabolism of other amino acids

Glutathione biosynthesis, glutamate => glutathione (module M00118, complete in this genome):
1. L-Glutamate => gamma-L-Glutamyl-L-cysteine. ATP + L-Glutamate + L-Cysteine <=> ADP + Orthophosphate + gamma-L-Glutamyl-L-cysteine (R00894, EC 6.3.2.2). Catalysed by glutamate---cysteine ligase: D0B88_05275.
2. gamma-L-Glutamyl-L-cysteine => Glutathione. ATP + gamma-L-Glutamyl-L-cysteine + Glycine <=> ADP + Orthophosphate + Glutathione (R00497, EC 6.3.2.3). Catalysed by glutathione synthase: D0B88_03590.

Further reactions:
Glutathione => Glutathione disulfide. Hydrogen peroxide + 2 Glutathione <=> Glutathione disulfide + 2 H2O (R00274, EC 1.11.1.9). Catalysed by glutathione peroxidase: D0B88_02135, D0B88_08255.
Glutathione => Cys-Gly + L-Glutamate. Glutathione + H2O <=> Cys-Gly + L-Glutamate (R00494, EC 3.4.19.13). Catalysed by gamma-glutamyltranspeptidase / glutathione hydrolase: ggt (D0B88_16600).
Cys-Gly => Glycine + L-Cysteine. Cys-Gly + H2O <=> L-Cysteine + Glycine (R00899, EC 3.4.11.1, 3.4.11.2). Catalysed by leucyl aminopeptidase: D0B88_15530; aminopeptidase N: D0B88_14995.
Glutathione + L-Amino acid => (5-L-Glutamyl)-L-amino acid + Cys-Gly. Glutathione + L-Amino acid <=> Cys-Gly + (5-L-Glutamyl)-L-amino acid (R01262, EC 2.3.2.2). Catalysed by gamma-glutamyltranspeptidase / glutathione hydrolase: ggt.
RX + Glutathione => R-S-Glutathione. RX + Glutathione <=> Halide + R-S-Glutathione (R03522, EC 2.5.1.18). Catalysed by glutathione S-transferase: D0B88_06665, D0B88_05025, D0B88_01870.
R-S-Glutathione => R-S-Cysteinylglycine + L-Glutamate. R-S-Glutathione + H2O <=> R-S-Cysteinylglycine + L-Glutamate (R03916, EC 2.3.2.2). Catalysed by gamma-glutamyltranspeptidase / glutathione hydrolase: ggt.
R-S-Cysteinylglycine => S-Substituted L-cysteine + Glycine. R-S-Cysteinylglycine + H2O <=> S-Substituted L-cysteine + Glycine (R04951, EC 3.4.11.1, 3.4.11.2). Catalysed by leucyl aminopeptidase: D0B88_15530; aminopeptidase N: D0B88_14995.
NADP+ => NADPH. Isocitrate + NADP+ <=> 2-Oxoglutarate + CO2 + NADPH + H+ (R00267, EC 1.1.1.42). Catalysed by isocitrate dehydrogenase: D0B88_16760.
NADP+ => NADPH. 6-Phospho-D-gluconate + NADP+ <=> D-Ribulose 5-phosphate + CO2 + NADPH + H+ (R01528, EC 1.1.1.44). Catalysed by 6-phosphogluconate dehydrogenase: gnd (D0B88_06905).
NADP+ => NADPH. beta-D-Glucose 6-phosphate + NADP+ <=> D-Glucono-1,5-lactone 6-phosphate + NADPH + H+ (R02736, EC 1.1.1.363, 1.1.1.49). Catalysed by glucose-6-phosphate 1-dehydrogenase: zwf (D0B88_10010).

Modules complete in this genome:
Glutathione biosynthesis, glutamate => glutathione (M00118)
